One subsystem of filtered-Reactions.tbl (DriesClose/Validation-PaRMMoSaHN), a genome-scale metabolic model of an organism or community that the file does not name: 6 reactions and 2 genes.

reaction | equation | compartment | EC | gene rule | PMID
3alpha-Hydroxy-5beta-cholanate:NAD+ oxidoreductase | NAD + Lithocholate <=> H+ + NADH + 3-Oxo-5beta-cholanate | cytosol | 1.1.1.52 | KDHFCO_08510 | -
3,7,12-trioxo-5beta-cholanate dehydrogenase | NAD + Cholate <=> H+ + NADH + (5beta,7alpha,12alpha)-7,12-dihydroxy-3-oxocholan-24-oate | cytosol | 1.1.1.52 | KDHFCO_08510 | -
rxn43871_c0 | H+ + NADH + 12-alpha-hydroxy-3 oxochol-4-enoate => NAD + (5beta,12alpha)-12-hydroxy-3-oxocholan-24-oate | cytosol | 1.3.1.114 | KDHFCO_01405 | -
3alpha-hydroxycholanate dehydrogenase (NAD+) utilizing DCA | NAD + Deoxycholate <=> H+ + NADH + (5beta,12alpha)-12-hydroxy-3-oxocholan-24-oate | cytosol | - | KDHFCO_08510 | -
3-alpha hydroxysteroid dehydrogenase, NAD+ dependent | NAD [cytosol] + Cholate [extracellular space] <=> H+ [cytosol] + NADH [cytosol] + (5beta,7alpha,12alpha)-7,12-dihydroxy-3-oxocholan-24-oate [extracellular space] | several | 1.1.1.52 | KDHFCO_08510 | -
3-dehydro-bile acid Δ4,6-reductase | H+ + NADH + 3-oxochol-4-en-24-oate-c0 => NAD + 3-Oxo-5beta-cholanate | cytosol | 1.3.1.114 | KDHFCO_01405 | -

Genes: KDHFCO_08510, KDHFCO_01405

Subsystem: bile acid 7alpha-dehydroxylation